Tryptophan metabolism - Klebsiella pneumoniae 34618
KEGG pathway kpnu00380
Organism: Klebsiella pneumoniae 34618 (Prokaryotes > Bacteria > Enterobacteria > Klebsiella)
Projected from a reference pathway through KEGG orthologs, so not all of it need apply to this organism.
Class: Metabolism > Amino acid metabolism

[Reactions]
3-Hydroxyanthranilate => Cinnavalininate. 2 3-Hydroxyanthranilate + 4 Oxygen <=> Cinnavalininate + 2 Superoxide + 2 Hydrogen peroxide + 2 H+ (R02670, EC 1.11.1.21, 1.11.1.6). Catalysed by catalase: katE (LI86_15825); catalase-peroxidase: LI86_12305.
Indolepyruvate => Indole-3-acetaldehyde. Indolepyruvate <=> Indole-3-acetaldehyde + CO2 (R01974, EC 4.1.1.74). Catalysed by indolepyruvate decarboxylase: LI86_07355.
2-Oxoadipate => Glutaryl-CoA. 2-Oxoadipate + CoA + NAD+ <=> Glutaryl-CoA + CO2 + NADH + H+ (R01933, EC 1.2.1.-). Catalysed by dihydrolipoyl dehydrogenase: LI86_22130, LI86_21335; 2-oxoglutarate dehydrogenase E2 component (dihydrolipoamide succinyltransferase): LI86_18405.
Crotonoyl-CoA => (S)-3-Hydroxybutanoyl-CoA. (S)-3-Hydroxybutanoyl-CoA <=> Crotonoyl-CoA + H2O (R03026, EC 4.2.1.17). Catalysed by enoyl-CoA hydratase: LI86_14255; 3-hydroxyacyl-CoA dehydrogenase / enoyl-CoA hydratase / 3-hydroxybutyryl-CoA epimerase: fadJ (LI86_07450); 3-hydroxyacyl-CoA dehydrogenase / enoyl-CoA hydratase / 3-hydroxybutyryl-CoA epimerase / enoyl-CoA isomerase: fadB (LI86_25560).
(S)-3-Hydroxybutanoyl-CoA => Acetoacetyl-CoA. (S)-3-Hydroxybutanoyl-CoA + NAD+ <=> Acetoacetyl-CoA + NADH + H+ (R01975, EC 1.1.1.35). Catalysed by 3-hydroxyacyl-CoA dehydrogenase / enoyl-CoA hydratase / 3-hydroxybutyryl-CoA epimerase: fadJ; 3-hydroxyacyl-CoA dehydrogenase / enoyl-CoA hydratase / 3-hydroxybutyryl-CoA epimerase / enoyl-CoA isomerase: fadB.
Acetoacetyl-CoA => Acetyl-CoA. 2 Acetyl-CoA <=> CoA + Acetoacetyl-CoA (R00238, EC 2.3.1.9). Catalysed by acetyl-CoA C-acetyltransferase: LI86_04775, LI86_13015, LI86_11100.
